Taurine and hypotaurine metabolism in Salmonella enterica subsp enterica serovar Enteritidis str 642044 8 1
Subsystem of AGORA2 Salmonella enterica subsp enterica serovar Enteritidis str 642044 8 1, a genome-scale metabolic model of Salmonella enterica subsp enterica serovar Enteritidis str 642044 8 1, version 2.01. It holds 3 reactions and 7 genes.

reaction | equation | compartment | EC | gene rule | PMID
LCYSTCBOXL: 3-Sulfoalanine Carboxy-Lyase | L-cysteate(1-) + H+ -> CO2 + Taurine | cytosol | 4.1.1.15, 4.1.1.29 | WP_000978691.1 or WP_001278580.1 | -
TAUAT: L-arginine:taurine amidinotransferase | L-arginine + Taurine <-> Ornithine + Taurocyamine | cytosol | - | WP_000130175.1 or SEEE4441_RS40120 or SEEE4441_RS37250 or SEEE4441_RS30815 | -
r0381: Hypotaurine:NAD+ Oxidoreductase | H2O + Hypotaurine + NAD+ <-> H+ + NADH + Taurine | cytosol | - | WP_000160778.1 | -